2702.329 (emmamglass/bacterialvaginosis_interactions): Amino sugar and nucleotide sugar metabolism
Organism: Gardnerella vaginalis
12 reactions and 13 genes.
The model file names no subsystems; reactions are grouped by the subsystem or pathway that their identifiers have in BiGG, VMH, KEGG or MetaCyc, so a group may be only a fragment of its pathway.
The model names genes by KEGG entries, such as air:NCTC12972_01135. These are probably homologs, not this organism's own genes.

1. chitobiose N-acetylglucosaminohydrolase, EC 3.2.1.52
   H2O + Chitobiose ⇌ 2 N-Acetyl-beta-D-glucosamine  (cytosol)
   Genes: air:NCTC12972_01135 or vig:BKP57_05100 or gdj:Gdia_1396 or acel:acsn021_26320

2. Udp-4-Deoxy-4-Formamido-L-Arabinose:Undecaprenyl-Phosphate 4-Deoxy-4-Formamido-L-Arabinosyltransferase, EC 2.4.2.-, 2.7.8.30
   UDP-L-Ara4FN + H+ + Undecaprenylphosphate ⇌ Undecaprenyl phosphate alpha-L-Ara4FN + UDP  (cytosol)
   Genes: pmai:CF386_10915

3. UDP-N-acetylmuramate:NADP+ oxidoreductase, EC 1.1.1.158, 1.3.1.98
   NADP + UDP-MurNAc ⇌ NADPH + H+ + UDP-N-acetylglucosamine enolpyruvate  (cytosol)
   Genes: gvh:HMPREF9231_0227

4. UDP-N-acetylmuramate:NADP+ oxidoreductase, EC 1.1.1.158, 1.3.1.98
   UDP-MurNAc + NAD ⇌ NADH + H+ + UDP-N-acetylglucosamine enolpyruvate  (cytosol)
   Genes: gvh:HMPREF9231_0227

5. Udp-N-Acetylglucosamine Diphosphorylase, EC 2.7.7.23
   N-Acetyl-D-glucosamine1-phosphate + UTP ⇌ UDP-N-acetylglucosamine + PPi  (cytosol)
   Genes: gvg:HMPREF0421_20975

6. Phosphoenolpyruvate:Udp-N-Acetyl-D-Glucosamine 1-Carboxyvinyl-Transferase, EC 2.5.1.7
   UDP-N-acetylglucosamine + Phosphoenolpyruvate → UDP-N-acetylglucosamine enolpyruvate + Phosphate  (cytosol)
   Genes: gvh:HMPREF9231_1225

7. Glucosamine-1-Phosphate N-Acetyltransferase, EC 2.3.1.157
   D-Glucosamine1-phosphate + Acetyl-CoA → CoA + H+ + N-Acetyl-D-glucosamine1-phosphate  (cytosol)
   Genes: gvg:HMPREF0421_20975

8. Glucosamine-Phosphate N-Acetyltransferase, EC 2.3.1.4
   Acetyl-CoA + D-Glucosamine phosphate → N-Acetyl-D-glucosamine 6-phosphate + CoA + H+  (cytosol)
   Genes: taa:NMY3_00921

9. N-Acetyl-D-glucosamine-6-phosphate amidohydrolase, EC 3.5.1.25
   H2O + N-Acetyl-D-glucosamine 6-phosphate ⇌ Acetate + D-Glucosamine phosphate  (cytosol)
   Genes: gvg:HMPREF0421_20182

10. Phosphoglucosamine Mutase, EC 5.4.2.10
   D-Glucosamine phosphate ⇌ D-Glucosamine1-phosphate  (cytosol)
   Genes: gvg:HMPREF0421_20430

11. D-Glucosamine-6-Phosphate Aminohydrolase (Ketol Isomerizing), EC 3.5.99.6
   H2O + D-Glucosamine phosphate ⇌ NH3 + 6-O-phosphonato-beta-D-fructofuranose  (cytosol)
   Genes: gvh:HMPREF9231_0060

12. N-Acetyl-D-glucosamine 6-phosphate 2-epimerase, EC 5.1.3.9
   N-Acetyl-D-glucosamine 6-phosphate ⇌ N-Acetylmannosamine 6-phosphate  (cytosol)
   Genes: gvg:HMPREF0421_20175